iNF517 (SBRG/bigg_models_data): Exchange (part 1 of 2)
Organism: Lactococcus cremoris subsp. cremoris MG1363
479 reactions and 337 genes.

1. aryl alcohol dehydrogenase (AALDH)
   H + Nicotinamide adenine dinucleotide reduced + Phenylacetaldehyde <=> NAD+ + Phenylethyl_alcohol  (cytoplasm)
   Genes: llmg_1991

2. N acetyl D mannosamine transport via PTS (ACMANApts)
   N Acetyl D mannosamine [extracellular] + Phosphoenolpyruvate [cytoplasm] => N Acetyl D mannosamine 6 phosphate [cytoplasm] + Pyruvate [cytoplasm]

3. 2 succinyl 6 hydroxy 2 4 cyclohexadiene 1 carboxylate synthase (2S6HCC)
   2_Oxoglutarate + H + Isochorismate <=> 2 Succinyl 6 hydroxy 2 4 cyclohexadiene 1 carboxylate + CO2 + Pyruvate  (cytoplasm)
   Genes: llmg_1829

4. O succinylbenzoate CoA synthase (SUCBZS), EC 4.2.1.113
   2 Succinyl 6 hydroxy 2 4 cyclohexadiene 1 carboxylate => H2O + o_Succinylbenzoate  (cytoplasm)
   Genes: llmg_1833

5. o succinylbenzoate CoA ligase (SUCBZL), EC 6.2.1.26
   ATP + Coenzyme_A + o_Succinylbenzoate => AMP + Diphosphate + O Succinylbenzoyl CoA  (cytoplasm)
   Genes: llmg_1832

6. naphthoate synthase (NPHS), EC 4.1.3.36
   O Succinylbenzoyl CoA => Coenzyme_A + 1 4 Dihydroxy 2 naphthoate  (cytoplasm)
   Genes: llmg_1831

7. biomass equation LLA specific (biomass_LLA)
   0.0064 Polysaccharide units Lactis specific + 0.00074 DNA composition lactis specific + 0.00015 Lipoteichoic acid n16 with 0 38 ala and 062 gal + 0.119 peptidoglycan + 0.004201 Protein for biomass lactis specific v3 + 0.00329 RNA biosynthesis lactis + 39.4 ATP + 0.000138 Cardiolipin lactis specific + 0.0002 Coenzyme_A + 9.6e-05 diglucosyl 1 2 diacylglycerol + 39.4 H2O + 1.3e-05 1 lysyl phosphatidyl glycerol lactis specific + 1.3e-05 monoglucosyl 1 2 diacylglycerol + 0.002 NAD+ + 6.1e-05 Phospatidylglycerol Lactis specific + 1e-05 5 6 7 8 Tetrahydrofolate + 1e-05 Thiamine_diphosphate + 0.0002 Undecaprenyl_diphosphate => 39.4 ADP + 39.4 H + 39.4 Phosphate  (cytoplasm)

8. biomass equation LLA specific (biomass_LLA_noATPnoH)
   0.0064 Polysaccharide units Lactis specific + 0.00074 DNA composition lactis specific + 0.00015 Lipoteichoic acid n16 with 0 38 ala and 062 gal + 0.119 peptidoglycan + 0.004201 Protein for biomass lactis specific v3 + 0.00329 RNA biosynthesis lactis + 0.000138 Cardiolipin lactis specific + 0.0002 Coenzyme_A + 9.6e-05 diglucosyl 1 2 diacylglycerol + H2O + 1.3e-05 1 lysyl phosphatidyl glycerol lactis specific + 1.3e-05 monoglucosyl 1 2 diacylglycerol + 0.002 NAD+ + 6.1e-05 Phospatidylglycerol Lactis specific + 1e-05 5 6 7 8 Tetrahydrofolate + 1e-05 Thiamine_diphosphate + 0.0002 Undecaprenyl_diphosphate =>  (cytoplasm) Closed in the default model.

9. acetyl CoA C acetyltransferase (ACACT1r), EC 2.3.1.9
   2 Acetyl_CoA <=> Acetoacetyl_CoA + Coenzyme_A  (cytoplasm)
   Genes: llmg_0930

10. Hydroxymethylglutaryl CoA synthase (HMGCOAS), EC 2.3.3.10
   Coenzyme_A + H + Hydroxymethylglutaryl_CoA <=> Acetoacetyl_CoA + Acetyl_CoA + H2O  (cytoplasm)
   Genes: llmg_0929

11. acetaldehyde dehydrogenase acetylating (ACALD), EC 1.2.1.10
   Acetaldehyde + Coenzyme_A + NAD+ <=> Acetyl_CoA + H + Nicotinamide adenine dinucleotide reduced  (cytoplasm)
   Genes: llmg_2432

12. acetyl CoA carboxylase (ACCOAC), EC 6.4.1.2
   Acetyl_CoA + ATP + Bicarbonate => ADP + H + Malonyl_CoA + Phosphate  (cytoplasm)
   Genes: llmg_1777 and llmg_1782 and llmg_1779 and llmg_1778 and (llmg_1963 or llmg_2162)

13. Malonyl CoAacyl carrier protein S malonyltransferase (MACPMT)
   Acyl carrier Protein + Malonyl_CoA => Coenzyme_A + Malonyl acyl carrier protein  (cytoplasm)
   Genes: llmg_1785

14. Acetyl CoA ACP transacylase (ACOATA), EC 2.3.1.-, 2.3.1.179, 2.3.1.180
   acyl carrier protein + Acetyl_CoA <=> Acetyl_ACP + Coenzyme_A  (cytoplasm)
   Genes: llmg_1787

15. acyl carrier protein synthase (ACPS2)
   apoprotein acyl carrier protein + Coenzyme_A => Acyl carrier Protein + H + Adenosine 3 5 bisphosphate  (cytoplasm)
   Genes: llmg_1786 and llmg_1705

16. apolipoprotein N acyl transferase (APAT)
   Acetyl_CoA + H2O + 2 3 4 5 Tetrahydrodipicolinate <=> N Acetyl L 2 amino 6 oxopimelate + Coenzyme_A  (cytoplasm)
   Genes: llmg_0291

17. Acetyl CoAL homoserine O acetyltransferase (HSAT)
   Acetyl_CoA + L_Homoserine <=> O Acetyl L homoserine + Coenzyme_A  (cytoplasm)
   Genes: llmg_2182

18. pyruvate synthase (POR)
   Coenzyme_A + ferrodoxin oxidized form 42 + Pyruvate <=> Acetyl_CoA + CO2 + ferrodoxin reduced form 42 + H  (cytoplasm)
   Genes: llmg_0447

19. citrate synthase (CS), EC 2.3.3.1, 2.3.3.16, 2.3.3.3
   Acetyl_CoA + H2O + Oxaloacetate => Citrate + Coenzyme_A + H  (cytoplasm)
   Genes: llmg_0635

20. aconitase (ACONT), EC 4.2.1.3
   Citrate <=> Isocitrate  (cytoplasm)
   Genes: llmg_0636 Closed in the default model.

21. isocitrate dehydrogenase NADP (ICDHy)
   Isocitrate + NADP+ <=> 2_Oxoglutarate + CO2 + Nicotinamide adenine dinucleotide phosphate reduced  (cytoplasm)
   Genes: llmg_0637 Closed in the default model.

22. acetylornithine transaminase (ACOTA), EC 2.6.1.11
   N2 Acetyl L ornithine + 2_Oxoglutarate <=> N Acetyl L glutamate 5 semialdehyde + L_Glutamate  (cytoplasm)
   Genes: llmg_1756

23. N acetyl g glutamyl phosphate reductase (AGPR), EC 1.2.1.38
   N Acetyl L glutamate 5 semialdehyde + NADP+ + Phosphate <=> N Acetyl L glutamyl 5 phosphate + H + Nicotinamide adenine dinucleotide phosphate reduced  (cytoplasm)
   Genes: llmg_1758

24. aromatic amino acid transaminase Trp aKG (AKGTA3)
   2_Oxoglutarate + L_Tryptophan <=> L_Glutamate + Indolepyruvate  (cytoplasm)
   Genes: llmg_0066

25. glutamine synthetase (GLNS), EC 6.3.1.2
   ATP + L_Glutamate + Ammonium => ADP + L_Glutamine + H + Phosphate  (cytoplasm)
   Genes: llmg_2484

26. asparagine synthase glutamine hydrolysing (ASNS1), EC 6.3.5.4
   L_Aspartate + ATP + L_Glutamine + H2O => AMP + L_Asparagine + L_Glutamate + H + Diphosphate  (cytoplasm)
   Genes: llmg_0372 or llmg_2506

27. L asparaginase (ASNN), EC 3.5.1.1, 3.5.1.38, 3.5.5.4
   L_Asparagine + H2O => L_Aspartate + Ammonium  (cytoplasm)
   Genes: llmg_1823

28. adenylosuccinate synthetase (ADSS), EC 6.3.4.4
   L_Aspartate + GTP + IMP => N6 1 2 Dicarboxyethyl AMP + GDP + 2 H + Phosphate  (cytoplasm)
   Genes: llmg_2201

29. adenylosuccinate lyase (ADSL1)
   N6 1 2 Dicarboxyethyl AMP => AMP + Fumarate  (cytoplasm)
   Genes: llmg_0783

30. argininosuccinate lyase (ARGSL), EC 4.3.2.1
   N omega L Arginino succinate <=> L_Arginine + Fumarate  (cytoplasm)
   Genes: llmg_0139

31. arginine deiminase (ARGDI), EC 3.5.3.6
   L_Arginine + H2O => L_Citrulline + H + Ammonia  (cytoplasm)
   Genes: llmg_2313

32. argininosuccinate synthase (ARGSS), EC 6.3.4.5
   L_Aspartate + ATP + L_Citrulline => AMP + N omega L Arginino succinate + H + Diphosphate  (cytoplasm)
   Genes: llmg_0138

33. Arginineornithine antiporter (ARGORNt3)
   L_Arginine [extracellular] + L_Ornithine [cytoplasm] <=> L_Arginine [cytoplasm] + L_Ornithine [extracellular]
   Genes: llmg_2307 or llmg_2311

34. fumarate reductase NADH (FRDx)
   Fumarate + H + Nicotinamide adenine dinucleotide reduced <=> NAD+ + Succinate  (cytoplasm)
   Genes: llmg_1441

35. succinate dehydrogenase (SUCD1), EC 1.3.5.1
   FAD + Succinate <=> FADH2 + Fumarate  (cytoplasm)
   Genes: llmg_0387

36. aspartate carbamoyltransferase (ASPCT), EC 2.1.3.2
   L_Aspartate + Carbamoyl_phosphate => N Carbamoyl L aspartate + H + Phosphate  (cytoplasm)
   Genes: llmg_0893

37. dihydroorotase (DHORTS), EC 3.5.2.3
   S Dihydroorotate + H2O <=> N Carbamoyl L aspartate + H  (cytoplasm)
   Genes: llmg_1508

38. aspartate kinase (ASPK), EC 2.7.2.4
   L_Aspartate + ATP <=> 4 Phospho L aspartate + ADP  (cytoplasm)
   Genes: llmg_1820

39. aspartate semialdehyde dehydrogenase (ASAD), EC 1.2.1.11
   L Aspartate 4 semialdehyde + NADP+ + Phosphate <=> 4 Phospho L aspartate + H + Nicotinamide adenine dinucleotide phosphate reduced  (cytoplasm)
   Genes: llmg_0871

40. aspartase racemase (ASPR), EC 5.1.1.13
   D_Aspartate <=> L_Aspartate  (cytoplasm)
   Genes: llmg_2504

41. phosphoribosylaminoimidazolesuccinocarboxamide synthase (PRASCS)
   5 amino 1 5 phospho D ribosyl imidazole 4 carboxylate + L_Aspartate + ATP <=> S 2 5 Amino 1 5 phospho D ribosyl imidazole 4 carboxamidosuccinate + ADP + H + Phosphate  (cytoplasm)
   Genes: llmg_0973

42. adenylosuccinate lyase (ADSL2)
   S 2 5 Amino 1 5 phospho D ribosyl imidazole 4 carboxamidosuccinate => 5 Amino 1 5 Phospho D ribosyl imidazole 4 carboxamide + Fumarate  (cytoplasm)
   Genes: llmg_0783

43. Asparaginyl tRNA synthetase (ASNTRS), EC 6.1.1.22
   L_Asparagine + ATP + tRNA Asn => AMP + L Asparaginyl tRNA Asn + H + Diphosphate  (cytoplasm)
   Genes: llmg_2017

44. protein synthesis LLA for lactis v1 (PROTS_LLA)
   0.086 L Alanyl tRNA Ala + 0.041 L Arginyl tRNA Arg + 0.059 L Asparaginyl tRNA Asn + 0.031 L Aspartyl tRNA Asp + 0.306 ATP + 0.034 L Cysteinyl tRNA Cys + 0.064 L Glutaminyl tRNA Gln + 0.036 L Glutamyl tRNA Glu + 0.092 Glycyl tRNA Gly + 2 GTP + 2.306 H2O + 0.015 L Histidyl tRNA His + 0.061 L Isoleucyl tRNA Ile + 0.087 L Leucyl tRNA Leu + 0.072 L Lysine tRNA Lys + 0.025 L Methionyl tRNA Met + 0.038 L Phenylalanyl tRNA Phe + 0.035 L Prolyl tRNA Pro + 0.051 L Seryl tRNA Ser + 0.056 L Threonyl tRNA Thr + 0.017 L Tryptophanyl tRNA Trp + 0.027 L Tyrosyl tRNA Tyr + 0.072 L Valyl tRNA Val => 0.001 Protein for biomass Lactis specific v1 + 0.306 ADP + 2 GDP + 2.306 H + 2.306 Phosphate + 0.086 tRNA Ala + 0.041 tRNA Arg + 0.059 tRNA Asn + 0.031 tRNA Asp + 0.034 tRNA Cys + 0.064 tRNA Gln + 0.036 tRNA Glu + 0.092 tRNA Gly + 0.015 tRNA His + 0.061 tRNA Ile + 0.087 tRNA Leu + 0.072 tRNA Lys + 0.025 tRNA Met + 0.038 tRNA Phe + 0.035 tRNA Pro + 0.051 tRNA Ser + 0.056 tRNA Thr + 0.017 tRNA Trp + 0.027 tRNA Tyr + 0.072 tRNA Val  (cytoplasm) Closed in the default model.

45. Alanyl tRNA synthetase (ALATRS), EC 6.1.1.7
   L_Alanine + ATP + tRNA Ala => L Alanyl tRNA Ala + AMP + H + Diphosphate  (cytoplasm)
   Genes: llmg_1906

46. protein synthesis LLA for lactis v2 (PROTS_LLA_v2)
   0.087 L Alanyl tRNA Ala + 0.042 L Arginyl tRNA Arg + 0.047 L Asparaginyl tRNA Asn + 0.047 L Aspartyl tRNA Asp + 0.306 ATP + 0.049 L Cysteinyl tRNA Cys + 0.055 L Glutaminyl tRNA Gln + 0.055 L Glutamyl tRNA Glu + 0.01 Glycyl tRNA Gly + 2 GTP + 2.306 H2O + 0.018 L Histidyl tRNA His + 0.058 L Isoleucyl tRNA Ile + 0.088 L Leucyl tRNA Leu + 0.056 L Lysine tRNA Lys + 0.02 L Methionyl tRNA Met + 0.04 L Phenylalanyl tRNA Phe + 0.043 L Prolyl tRNA Pro + 0.059 L Seryl tRNA Ser + 0.066 L Threonyl tRNA Thr + 0.008 L Tryptophanyl tRNA Trp + 0.03 L Tyrosyl tRNA Tyr + 0.073 L Valyl tRNA Val => 0.001 Protein for biomass Lactis specific v1 + 0.306 ADP + 2 GDP + 2.306 H + 2.306 Phosphate + 0.087 tRNA Ala + 0.042 tRNA Arg + 0.047 tRNA Asn + 0.047 tRNA Asp + 0.049 tRNA Cys + 0.055 tRNA Gln + 0.055 tRNA Glu + 0.01 tRNA Gly + 0.018 tRNA His + 0.058 tRNA Ile + 0.088 tRNA Leu + 0.056 tRNA Lys + 0.02 tRNA Met + 0.04 tRNA Phe + 0.043 tRNA Pro + 0.059 tRNA Ser + 0.066 tRNA Thr + 0.008 tRNA Trp + 0.03 tRNA Tyr + 0.073 tRNA Val  (cytoplasm) Closed in the default model.

47. Cysteinyl tRNA synthetase (CYSTRS), EC 6.1.1.15, 6.1.1.16
   ATP + L_Cysteine + tRNA Cys => AMP + L Cysteinyl tRNA Cys + H + Diphosphate  (cytoplasm)
   Genes: llmg_2040

48. protein synthesis LLA for lactis v3 (PROTS_LLA_v3)
   0.087 L Alanyl tRNA Ala + 0.042 L Arginyl tRNA Arg + 0.047 L Asparaginyl tRNA Asn + 0.047 L Aspartyl tRNA Asp + 0.306 ATP + 0.049 L Cysteinyl tRNA Cys + 0.055 L Glutaminyl tRNA Gln + 0.055 L Glutamyl tRNA Glu + 0.059 Glycyl tRNA Gly + 2 GTP + 2.307 H2O + 0.018 L Histidyl tRNA His + 0.058 L Isoleucyl tRNA Ile + 0.088 L Leucyl tRNA Leu + 0.056 L Lysine tRNA Lys + 0.02 L Methionyl tRNA Met + 0.04 L Phenylalanyl tRNA Phe + 0.043 L Prolyl tRNA Pro + 0.059 L Seryl tRNA Ser + 0.066 L Threonyl tRNA Thr + 0.008 L Tryptophanyl tRNA Trp + 0.03 L Tyrosyl tRNA Tyr + 0.073 L Valyl tRNA Val => 0.001 Protein for biomass lactis specific v3 + 0.306 ADP + 2 GDP + 2.306 H + 2.306 Phosphate + 0.087 tRNA Ala + 0.042 tRNA Arg + 0.047 tRNA Asn + 0.047 tRNA Asp + 0.049 tRNA Cys + 0.055 tRNA Gln + 0.055 tRNA Glu + 0.059 tRNA Gly + 0.018 tRNA His + 0.058 tRNA Ile + 0.088 tRNA Leu + 0.056 tRNA Lys + 0.02 tRNA Met + 0.04 tRNA Phe + 0.043 tRNA Pro + 0.059 tRNA Ser + 0.066 tRNA Thr + 0.008 tRNA Trp + 0.03 tRNA Tyr + 0.073 tRNA Val  (cytoplasm)

49. Glutamyl tRNAgln synthetase (GLUTRS2)
   ATP + L_Glutamate + tRNA Gln => AMP + glutamine tRNA charged with glutamate + H + Diphosphate  (cytoplasm)
   Genes: llmg_2332

50. Glutaminyl tRNA synthetase (GLNTRS2)
   ATP + glutamine tRNA charged with glutamate + Ammonium => AMP + L Glutaminyl tRNA Gln + H + Diphosphate  (cytoplasm)
   Genes: llmg_0175 and llmg_0176 and llmg_0174

51. Glutamyl tRNA synthetase (GLUTRS), EC 6.1.1, 6.1.1.17, 6.1.1.24
   ATP + L_Glutamate + tRNA Glu => AMP + L Glutamyl tRNA Glu + H + Diphosphate  (cytoplasm)
   Genes: llmg_2332

52. Glycyl tRNA synthetase (GLYTRS), EC 6.1.1.14
   ATP + Glycine + tRNA Gly => AMP + Glycyl tRNA Gly + H + Diphosphate  (cytoplasm)
   Genes: llmg_1477 and llmg_1478

53. Histidyl tRNA synthetase (HISTRS), EC 6.1.1.21
   ATP + L_Histidine + tRNA His => AMP + H + L Histidyl tRNA His + Diphosphate  (cytoplasm)
   Genes: llmg_2217 or llmg_1297

54. Isoleucyl tRNA synthetase (ILETRS), EC 6.1.1.5
   ATP + L_Isoleucine + tRNA Ile => AMP + H + L Isoleucyl tRNA Ile + Diphosphate  (cytoplasm)
   Genes: llmg_2053

55. Lysyl tRNA synthetase (LYSTRS), EC 6.1.1.6
   ATP + L_Lysine + tRNA Lys => AMP + H + L Lysine tRNA Lys + Diphosphate  (cytoplasm)
   Genes: llmg_0389

56. lysylphosphatidyl glycerol synthetase (LPGS_LLA)
   L Lysine tRNA Lys + 0.01 Phospatidylglycerol Lactis specific => 0.01 1 lysyl phosphatidyl glycerol lactis specific + tRNA Lys  (cytoplasm)

57. Methionyl tRNA synthetase (METTRS), EC 6.1.1.10
   ATP + L_Methionine + tRNA Met => AMP + H + L Methionyl tRNA Met + Diphosphate  (cytoplasm)
   Genes: llmg_1764

58. Phenylalanyl tRNA synthetase (PHETRS), EC 6.1.1.20
   ATP + L_Phenylalanine + tRNA Phe => AMP + H + L Phenylalanyl tRNA Phe + Diphosphate  (cytoplasm)
   Genes: llmg_2195 and llmg_2196

59. Prolyl tRNA synthetase (PROTRS), EC 6.1.1.15
   ATP + L_Proline + tRNA Pro => AMP + H + Diphosphate + L Prolyl tRNA Pro  (cytoplasm)
   Genes: llmg_2412

60. Seryl tRNA synthetase (SERTRS), EC 6.1.1.11
   ATP + L_Serine + tRNA Ser => AMP + H + Diphosphate + L Seryl tRNA Ser  (cytoplasm)
   Genes: llmg_0722

61. glutamate racemase (GLUR), EC 5.1.1.3
   D_Glutamate <=> L_Glutamate  (cytoplasm)
   Genes: llmg_1187

62. histidinol phosphate transaminase (HSTPT), EC 2.6.1.9
   L_Glutamate + 3 Imidazol 4 yl 2 oxopropyl phosphate => 2_Oxoglutarate + H + L Histidinol phosphate  (cytoplasm)
   Genes: llmg_1298

63. glutamate synthase NADPH (GLUSy), EC 1.4.1.13
   2_Oxoglutarate + L_Glutamine + H + Nicotinamide adenine dinucleotide phosphate reduced => 2 L_Glutamate + NADP+  (cytoplasm)
   Genes: llmg_1183 and llmg_1184

64. O Phospho 4 hydroxy L threonine2 oxoglutarate aminotransferase (OHPBAT), EC 2.6.1.52
   L_Glutamate + 2 Oxo 3 hydroxy 4 phosphobutanoate <=> 2_Oxoglutarate + O Phospho 4 hydroxy L threonine  (cytoplasm)
   Genes: llmg_0565

65. phenylalanine transaminase (PHETA1), EC 2.6.1.1, 2.6.1.5, 2.6.1.57
   2_Oxoglutarate + L_Phenylalanine <=> L_Glutamate + Phenylpyruvate  (cytoplasm)
   Genes: llmg_1298

66. ornithine transacetylase (ORNTAC), EC 2.3.1.35
   N2 Acetyl L ornithine + L_Glutamate <=> N Acetyl L glutamate + L_Ornithine  (cytoplasm)
   Genes: llmg_1757

67. acetylglutamate kinase (ACGK), EC 2.7.2.8
   N Acetyl L glutamate + ATP => N Acetyl L glutamyl 5 phosphate + ADP  (cytoplasm)
   Genes: llmg_1755

68. N5 carboxyethyl ornithine synthase (CARORSr)
   H + Nicotinamide adenine dinucleotide phosphate reduced + L_Ornithine + Pyruvate <=> N5 L 1 carboxyethyl L ornithine + H2O + NADP+  (cytoplasm)
   Genes: llmg_1237

69. ornithine cyclodeaminase (ORNCD), EC 4.3.1.12
   L_Ornithine => H + Ammonia + L_Proline  (cytoplasm)
   Genes: llmg_1149

70. aromatic amino acid aminotransferase phenylalanine (araphe1)
   4 Methyl 2 oxopentanoate + L_Phenylalanine <=> L_Leucine + Phenylpyruvate  (cytoplasm)
   Genes: llmg_0066

71. aromatic amino acid aminotransferase tryptophan (aratry1)
   4 Methyl 2 oxopentanoate + L_Tryptophan <=> Indolepyruvate + L_Leucine  (cytoplasm)
   Genes: llmg_0066

72. aromatic amino acid aminotransferase phenylalanine (araphe3)
   Indolepyruvate + L_Phenylalanine <=> Phenylpyruvate + L_Tryptophan  (cytoplasm)
   Genes: llmg_0066

73. aromatic amino acid aminotransferase phenylalanine (araphe2)
   S 3 Methyl 2 oxopentanoate + L_Phenylalanine <=> L_Isoleucine + Phenylpyruvate  (cytoplasm)
   Genes: llmg_0066

74. aromatic amino acid aminotransferase tryptophan (aratry2)
   S 3 Methyl 2 oxopentanoate + L_Tryptophan <=> L_Isoleucine + Indolepyruvate  (cytoplasm)
   Genes: llmg_0066

75. aromatic amino acid aminotransferase tyrosine (aratyr2)
   S 3 Methyl 2 oxopentanoate + L_Tyrosine <=> 3 4 Hydroxyphenyl pyruvate + L_Isoleucine  (cytoplasm)
   Genes: llmg_0066

76. aromatic amino acid aminotransferase tyrosine (aratyr1)
   4 Methyl 2 oxopentanoate + L_Tyrosine <=> 3 4 Hydroxyphenyl pyruvate + L_Leucine  (cytoplasm)
   Genes: llmg_0066

77. aromatic amino acid aminotransferase tyrosine (aratyr3)
   Phenylpyruvate + L_Tyrosine <=> 3 4 Hydroxyphenyl pyruvate + L_Phenylalanine  (cytoplasm)
   Genes: llmg_0066

78. aromatic amino acid aminotransferase tyrosine (aratyr4)
   Indolepyruvate + L_Tyrosine <=> 3 4 Hydroxyphenyl pyruvate + L_Tryptophan  (cytoplasm)
   Genes: llmg_0066

79. histidinol phosphatase (HISTP), EC 3.1.3.15
   H2O + L Histidinol phosphate => L_Histidinol + Phosphate  (cytoplasm)
   Genes: llmg_1288

80. histidinol dehydrogenase (HISTD), EC 1.1.1.23
   H2O + L_Histidinol + 2 NAD+ => 3 H + L_Histidine + 2 Nicotinamide adenine dinucleotide reduced  (cytoplasm)
   Genes: llmg_1295

81. carbamoyl phosphate synthase glutamine hydrolysing (CBPS), EC 6.3.5.5
   2 ATP + L_Glutamine + H2O + Bicarbonate => 2 ADP + Carbamoyl_phosphate + L_Glutamate + 2 H + Phosphate  (cytoplasm)
   Genes: llmg_0894 and llmg_1089

82. CTP synthase glutamine (CTPS2), EC 6.3.4.2
   ATP + L_Glutamine + H2O + UTP => ADP + CTP + L_Glutamate + 2 H + Phosphate  (cytoplasm)
   Genes: llmg_0467

83. CDP Diacylglycerol synthetase Lactis specific (DASYN_LLA)
   CTP + H + 0.01 phosphatidic acid Lactis specific <=> 0.01 CDPdiacylglycerol lactis specific + Diphosphate  (cytoplasm)
   Genes: llmg_2414

84. Phosphatidylglycerol synthase lactis specific (PGSA_LLA)
   0.01 CDPdiacylglycerol lactis specific + sn Glycerol 3 phosphate <=> CMP + H + 0.01 Phosphatidylglycerophosphate lactis specific  (cytoplasm)
   Genes: llmg_2224

85. Phosphatidylglycerol phosphate phosphatase Lactis specific (PGPP_LLA)
   H2O + 0.01 Phosphatidylglycerophosphate lactis specific => 0.01 Phospatidylglycerol Lactis specific + Phosphate  (cytoplasm)

86. Cardiolipin Synthase lactis specific (CLPNS_LLA)
   0.02 Phospatidylglycerol Lactis specific <=> 0.01 Cardiolipin lactis specific + Glycerol  (cytoplasm)
   Genes: llmg_1558

87. alcohol dehydrogenase glycerol (ALCD19), EC 1.1.1.21, 1.1.1.72
   D_Glyceraldehyde + H + Nicotinamide adenine dinucleotide reduced <=> Glycerol + NAD+  (cytoplasm)
   Genes: llmg_0955

88. glycerol kinase (GLYK), EC 2.7.1.30
   ATP + Glycerol => ADP + sn Glycerol 3 phosphate + H  (cytoplasm)
   Genes: llmg_1050 or llmg_1099

89. glycerol 3 phosphate cytidylyltransferase (G3PCT), EC 2.7.7.39
   CTP + sn Glycerol 3 phosphate + H => CDPglycerol + Diphosphate  (cytoplasm)
   Genes: llmg_1606

90. CDP glycerol glycerophosphotransferase (CGPT)
   CDPglycerol + Undecaprenyl diphospho N acetylglucosamine N acetylmannosamine => CMP + H + Undecaprenyl diphospho N acetylglucosamine N acetylmannosamine glycerolphosphate  (cytoplasm)
   Genes: llmg_1604

91. CDP ribitol phosphoribitoltransferase 25 units with ribitol P (CRPT_25)
   25 CDPribitol + Undecaprenyl diphospho N acetylglucosamine N acetylmannosamine glycerolphosphate => 25 CMP + 25 H + undecaprenyl teichoic acid with ribitol  (cytoplasm)
   Genes: llmg_1603 and (llmg_1622 and llmg_1623)

92. glycerol 3 phosphate dehydrogenase NAD (G3PD1), EC 1.1.1.8, 1.1.1.94
   sn Glycerol 3 phosphate + NAD+ <=> Dihydroxyacetone_phosphate + H + Nicotinamide adenine dinucleotide reduced  (cytoplasm)
   Genes: llmg_1114

93. alkaline phosphatase (ALKP), EC 3.1.3, 3.1.3.1, 3.1.3.2
   Dihydroxyacetone_phosphate + H2O => Dihydroxyacetone + Phosphate  (cytoplasm)
   Genes: llmg_1854

94. glycerol 3 phosphate dehydrogenase NADP (G3PD2), EC 1.1.1.94
   sn Glycerol 3 phosphate + NADP+ <=> Dihydroxyacetone_phosphate + H + Nicotinamide adenine dinucleotide phosphate reduced  (cytoplasm)
   Genes: llmg_1114

95. glycerol 3 phosphate dehydrogenase FAD (G3PD8)
   FAD + sn Glycerol 3 phosphate <=> Dihydroxyacetone_phosphate + FADH2  (cytoplasm)
   Genes: llmg_1098

96. glycerol 3 phosphate dehydrogenase menaquinone 7 (G3PD4)
   sn Glycerol 3 phosphate + Menaquinone_7 => Dihydroxyacetone_phosphate + Menaquinol_7  (cytoplasm)
   Genes: llmg_1098 Closed in the default model.

97. menaquinol oxidase 71 protons (CYTB_B2)
   2 H [cytoplasm] + Menaquinol_7 [cytoplasm] + 0.5 O2 [cytoplasm] => H2O [cytoplasm] + 2 H [extracellular] + Menaquinone_7 [cytoplasm]
   Genes: (llmg_1863 and llmg_1864) and llmg_1862 and llmg_1861 Closed in the default model.

98. NADH dehydrogenase Menaquinone 7 no proton (NADH4)
   H + Menaquinone_7 + Nicotinamide adenine dinucleotide reduced => Menaquinol_7 + NAD+  (cytoplasm)
   Genes: llmg_1735 or llmg_1734 Closed in the default model.

99. glycerol 3 phosphate acyltransferase Lactis specific (GAT1_LLA)
   0.03 cis Hexadec 2 enoyl acyl carrier protein + 0.44 cis Octadec 2 enoyl acyl carrier protein + 0.005 cis Tetradec 2 enoyl acyl carrier protein + 0.13 cyclopropanoyl octadecanoyl acyl carrier protein + sn Glycerol 3 phosphate + 0.295 Hexadecanoyl acyl carrier protein + 0.01 Octadecanoyl acyl carrier protein + 0.09 Tetradecanoyl acyl carrier protein => Acyl carrier Protein + 0.01 1 Acyl sn glycerol 3 phosphate lactis specific  (cytoplasm)

100. 1 Acyl glycerol 3 phosphate acyltransferase lactis specific specific (AGAT_LLA)
   0.03 cis Hexadec 2 enoyl acyl carrier protein + 0.44 cis Octadec 2 enoyl acyl carrier protein + 0.005 cis Tetradec 2 enoyl acyl carrier protein + 0.01 1 Acyl sn glycerol 3 phosphate lactis specific + 0.13 cyclopropanoyl octadecanoyl acyl carrier protein + 0.295 Hexadecanoyl acyl carrier protein + 0.01 Octadecanoyl acyl carrier protein + 0.09 Tetradecanoyl acyl carrier protein => Acyl carrier Protein + 0.01 phosphatidic acid Lactis specific  (cytoplasm)
   Genes: llmg_0119

101. phosphatidic acid phosphatase (PAP_LLA)
   H2O + 0.01 phosphatidic acid Lactis specific => 0.01 1 2 diacylglycerol lactis specific + Phosphate  (cytoplasm)

102. 1 2 diacylglycerol 3 glucosyltransferase Lactis specific (DAGGT_LLA)
   0.01 1 2 diacylglycerol lactis specific + 2 UDPglucose => 0.01 diglucosyl 1 2 diacylglycerol + 2 H + 2 UDP  (cytoplasm)
   Genes: llmg_2420 and llmg_2421

103. Lipoteichoic acid synthase LPL specific (LTAS_LLA)
   0.01 diglucosyl 1 2 diacylglycerol + 0.16 Phospatidylglycerol Lactis specific => 0.16 1 2 diacylglycerol lactis specific + 0.01 Lipoteichoic acid n16 Lactis specific  (cytoplasm)

104. Diacylglycerol kinase Lactis specific (DAGK_LLA)
   0.01 1 2 diacylglycerol lactis specific + ATP => ADP + H + 0.01 phosphatidic acid Lactis specific  (cytoplasm)
   Genes: llmg_1486

105. UDP glucosyltransferase monoacylglycerol (UGT1_LLA)
   0.01 1 2 diacylglycerol lactis specific + UDPglucose => H + 0.01 monoglucosyl 1 2 diacylglycerol + UDP  (cytoplasm)
   Genes: llmg_0913

106. UDP glucosyltransferase diacylglycerol (UGT2_LLA)
   0.01 monoglucosyl 1 2 diacylglycerol + UDPglucose => 0.01 diglucosyl 1 2 diacylglycerol + H + UDP  (cytoplasm)
   Genes: llmg_0913

107. D Alanine lipoteichoic acid ligase (DALTAL_LLA)
   0.01 Lipoteichoic acid n16 Lactis specific + 6 D_Alanine + 6 ATP => 0.01 Lipoteichoic acid n16 with 038 ala substitutions + 6 ADP + 6 Phosphate  (cytoplasm)
   Genes: llmg_1219 and llmg_1220 and llmg_1221 and llmg_1222

108. Galactose lipoteichoic acid ligase (GALTAL)
   0.01 Lipoteichoic acid n16 with 038 ala substitutions + 9.8 UDPgalactose => 0.01 Lipoteichoic acid n16 with 0 38 ala and 062 gal + 9.8 H + 9.8 UDP  (cytoplasm)

109. phosphopantothenate cysteine ligase (PPNCL), EC 6.3.2.5
   D 4 Phosphopantothenate + CTP + L_Cysteine => N R 4 Phosphopantothenoyl L cysteine + CDP + H + Phosphate  (cytoplasm)
   Genes: llmg_0543

110. phosphopantothenoylcysteine decarboxylase (PPCDC), EC 4.1.1.36
   N R 4 Phosphopantothenoyl L cysteine + H => CO2 + Pantetheine 4 phosphate  (cytoplasm)
   Genes: llmg_0543

111. cytidylate kinase CMP (CYTK1), EC 2.7.4.14, 2.7.4.25
   ATP + CMP <=> ADP + CDP  (cytoplasm)
   Genes: llmg_0732

112. RNA synthesis lactis specific (RNAS_LLA)
   0.66 ATP + 0.2 CTP + 0.32 GTP + 0.4 H2O + 0.22 UTP => 0.01 RNA biosynthesis lactis + 0.4 ADP + 0.4 H + 0.4 Phosphate + Diphosphate  (cytoplasm)

113. glutamine fructose 6 phosphate transaminase (GF6PTA), EC 2.6.1.16
   D Fructose 6 phosphate + L_Glutamine => D Glucosamine 6 phosphate + L_Glutamate  (cytoplasm)
   Genes: llmg_1516

114. glucosamine 6 phosphate deaminase (G6PDA), EC 3.5.99.6
   D Glucosamine 6 phosphate + H2O => D Fructose 6 phosphate + Ammonium  (cytoplasm)
   Genes: llmg_0928

115. mannose 6 phosphate isomerase (MAN6PI), EC 5.3.1.8
   D Mannose 6 phosphate <=> D Fructose 6 phosphate  (cytoplasm)
   Genes: llmg_1789

116. transketolase (TKT2), EC 2.2.1.1
   D Erythrose 4 phosphate + D Xylulose 5 phosphate <=> D Fructose 6 phosphate + Glyceraldehyde 3 phosphate  (cytoplasm)
   Genes: llmg_0868

117. transketolase (TKT1), EC 2.2.1.1
   alpha D Ribose 5 phosphate + D Xylulose 5 phosphate <=> Glyceraldehyde 3 phosphate + Sedoheptulose 7 phosphate  (cytoplasm)
   Genes: llmg_0868

118. sedoheptulose 7 phosphate isomerase (S7PI), EC 5.3.1.28
   Sedoheptulose 7 phosphate <=> D Glycero D manno heptose 7 phosphate  (cytoplasm)
   Genes: llmg_2346

119. phosphoglucosamine mutase (PGAMT), EC 5.4.2.10
   D Glucosamine 1 phosphate <=> D Glucosamine 6 phosphate  (cytoplasm)
   Genes: llmg_0451

120. glutamine phosphoribosyldiphosphate amidotransferase (GLUPRT), EC 2.4.2.14
   L_Glutamine + H2O + 5 Phospho alpha D ribose 1 diphosphate => L_Glutamate + Diphosphate + 5 Phospho beta D ribosylamine  (cytoplasm)
   Genes: llmg_0977

121. phosphoribosylglycinamide synthetase (PRAGS)
   ATP + Glycine + 5 Phospho beta D ribosylamine => ADP + N1 5 Phospho D ribosyl glycinamide + H + Phosphate  (cytoplasm)
   Genes: llmg_0997

122. GMP synthase glutamine hydrolysing (GMPS2), EC 6.3.5.2
   ATP + L_Glutamine + H2O + Xanthosine 5 phosphate => AMP + L_Glutamate + GMP + 2 H + Diphosphate  (cytoplasm)
   Genes: llmg_1008

123. guanylate kinase GMPATP (GK1), EC 2.7.4.8
   ATP + GMP <=> ADP + GDP  (cytoplasm)
   Genes: llmg_2155

124. guanylate kinase GMPdATP (GK2), EC 2.7.4.8
   dATP + GMP <=> dADP + GDP  (cytoplasm)
   Genes: llmg_2155

125. deoxyadenylate kinase (DADK), EC 2.7.4.11, 2.7.4.13, 2.7.4.3
   ATP + dAMP <=> ADP + dADP  (cytoplasm)
   Genes: llmg_2359

126. GMP reductase (GMPR), EC 1.7.1.7
   GMP + 2 H + Nicotinamide adenine dinucleotide phosphate reduced => IMP + NADP+ + Ammonium  (cytoplasm)
   Genes: llmg_1412

127. IMP cyclohydrolase (IMPC), EC 2.1.2.3, 3.5.4.10
   H2O + IMP <=> 5 Formamido 1 5 phospho D ribosyl imidazole 4 carboxamide  (cytoplasm)
   Genes: llmg_0994

128. IMP dehydrogenase (IMPD), EC 1.1.1.205
   H2O + IMP + NAD+ => H + Nicotinamide adenine dinucleotide reduced + Xanthosine 5 phosphate  (cytoplasm)
   Genes: llmg_0230

129. Imidazole glycerol 3 phosphate synthase (IG3PS), EC 2.4.2.-, 4.1.3.-, 4.3.2.
   L_Glutamine + 5 5 phospho 1 deoxyribulos 1 ylamino methylideneamino 1 5 phosphoribosyl imidazole 4 carboxamide => 5 Amino 1 5 Phospho D ribosyl imidazole 4 carboxamide + D erythro 1 Imidazol 4 yl glycerol 3 phosphate + L_Glutamate + 2 H  (cytoplasm)
   Genes: llmg_1290 and llmg_1292

130. phosphoribosylformylglycinamidine synthase (PRFGS), EC 6.3.5.3
   ATP + N2 Formyl N1 5 phospho D ribosyl glycinamide + L_Glutamine + H2O => ADP + 2 Formamido N1 5 phospho D ribosyl acetamidine + L_Glutamate + 2 H + Phosphate  (cytoplasm)
   Genes: llmg_0974 and llmg_0975 and llmg_0976

131. phosphoribosylaminoimidazole synthetase (PRAIS), EC 6.3.3.1
   ATP + 2 Formamido N1 5 phospho D ribosyl acetamidine => ADP + 5 amino 1 5 phospho D ribosyl imidazole + H + Phosphate  (cytoplasm)
   Genes: llmg_0987

132. 4 amino 5 hydroxymethyl 2 methylpyrimidine synthetase (AHMMPS)
   5 amino 1 5 phospho D ribosyl imidazole + H2O => 4 Amino 5 hydroxymethyl 2 methylpyrimidine + Glycolaldehyde + 0.5 O2 + Phosphate  (cytoplasm)
   Genes: llmg_1450 or llmg_0388

133. phosphoribosylaminoimidazole carboxylase (AIRC)
   5 amino 1 5 phospho D ribosyl imidazole + CO2 => 5 amino 1 5 phospho D ribosyl imidazole 4 carboxylate + H  (cytoplasm)
   Genes: llmg_0999 and llmg_1000

134. citrate transport out via proton antiport (CITt3)
   Citrate [cytoplasm] + H [extracellular] => Citrate [extracellular] + H [cytoplasm] Closed in the default model.

135. glucosamine 1 phosphate N acetyltransferase (G1PACT), EC 2.3.1.157, 2.3.1.4
   Acetyl_CoA + D Glucosamine 1 phosphate => N Acetyl D glucosamine 1 phosphate + Coenzyme_A + H  (cytoplasm)
   Genes: llmg_2076

136. UDP N acetylglucosamine diphosphorylase (UAGDP), EC 2.7.7.23
   N Acetyl D glucosamine 1 phosphate + H + UTP => Diphosphate + UDP N acetyl D glucosamine  (cytoplasm)
   Genes: llmg_2076

137. UDP N acetylglucosamineundecaprenylphosphate N acetylglucosamine 1 phosphate transferase (ACGAMT)
   UDP N acetyl D glucosamine + Undecaprenyl_phosphate => UMP + Undecaprenyl diphospho N acetyl glucosamine  (cytoplasm)
   Genes: llmg_1976

138. CPS synthase complex LLA specific (CPSS_LLA)
   dTDP 6 deoxy L mannose + 4 H2O + 2 UDPglucose + UDPgalactose <=> Polysaccharide units Lactis specific + dTDP + 5 H + 2 UDP + UMP  (cytoplasm)

139. dTMP kinase (DTMPK), EC 2.7.4.12, 2.7.4.13, 2.7.4.9
   ATP + dTMP <=> ADP + dTDP  (cytoplasm)
   Genes: llmg_0415

140. uridylate kinase UMP (URIDK1)
   ATP + UMP => ADP + UDP  (cytoplasm)
   Genes: llmg_2285

141. UDP N acetylglucosamine 1 carboxyvinyltransferase (UAGCVT), EC 2.5.1.7
   Phosphoenolpyruvate + UDP N acetyl D glucosamine => Phosphate + UDP N acetyl 3 O 1 carboxyvinyl D glucosamine  (cytoplasm)
   Genes: llmg_0517 or llmg_0326

142. UDP N acetylenolpyruvoylglucosamine reductase (UAPGR), EC 1.3.1.98
   H + Nicotinamide adenine dinucleotide phosphate reduced + UDP N acetyl 3 O 1 carboxyvinyl D glucosamine => NADP+ + UDP N acetylmuramate  (cytoplasm)
   Genes: llmg_1329

143. UDP N acetylmuramoyl L alanine synthetase (UAMAS), EC 6.3.2.8
   L_Alanine + ATP + UDP N acetylmuramate => ADP + H + Phosphate + UDP N acetylmuramoyl L alanine  (cytoplasm)
   Genes: llmg_2316

144. UDP N acetylmuramoyl L alanyl D glutamate synthetase (UAMAGS), EC 6.3.2.9
   ATP + D_Glutamate + UDP N acetylmuramoyl L alanine => ADP + H + Phosphate + UDP N acetylmuramoyl L alanyl D glutamate  (cytoplasm)
   Genes: llmg_0912

145. UDP N acetylmuramoyl L alanyl D glutamyl meso 2 6 diaminopimelate synthetase (UAAGDS), EC 6.3.2.13
   meso 2 6 Diaminoheptanedioate + ATP + UDP N acetylmuramoyl L alanyl D glutamate => ADP + H + Phosphate + UDP N acetylmuramoyl L alanyl D gamma glutamyl meso 2 6 diaminopimelate  (cytoplasm)
   Genes: llmg_1989

146. UDP N acetylglucosamine N acetylmuramyl pentapeptide pyrophosphoryl undecaprenol N acetylglucosamine transferase (UAGPT1), EC 2.4.1.227
   Undecaprenyl diphospho N acetylmuramoyl L alanyl D glutamyl L lysyl D alanyl D alanine + UDP N acetyl D glucosamine => H + Undecaprenyl diphospho N acetylmuramoyl N acetylglucosamine L alanyl D glutamyl L lysyl D alanyl D alanine + UDP  (cytoplasm)
   Genes: llmg_0913

147. peptidoglycan glycosyltransferase (PGGT2)
   Undecaprenyl diphospho N acetylmuramoyl N acetylglucosamine L alanyl D glutamyl L lysyl D alanyl D alanine => peptidoglycan + Undecaprenyl_diphosphate  (cytoplasm)
   Genes: (llmg_0511 and llmg_2392 and llmg_1679) or (llmg_0511 and llmg_2392 and llmg_0358)

148. N hydroxyarylamine O acetyltransferase (HARAAT)
   Acetyl_CoA + N_Hydroxyarylamine => N_Acetoxyarylamine + Coenzyme_A  (cytoplasm)
   Genes: llmg_0500

149. beta ketoacyl ACP synthase III (kaasIII)
   Acetyl_CoA + H + Malonyl acyl carrier protein => Acetoacetyl acyl carrier protein + CO2 + Coenzyme_A  (cytoplasm)

150. 3R 3 Hydroxybutanoyl acyl carrier proteinNADP oxidoreductase (HBUR1)
   Acetoacetyl acyl carrier protein + H + Nicotinamide adenine dinucleotide phosphate reduced => 3R 3 Hydroxybutanoyl acyl carrier protein + NADP+  (cytoplasm)
   Genes: llmg_1784

151. 3R 3 Hydroxybutanoyl acyl carrier protein hydro lyase (HBUHL1)
   3R 3 Hydroxybutanoyl acyl carrier protein => But 2 enoyl acyl carrier protein + H2O  (cytoplasm)
   Genes: llmg_0538 or llmg_1781

152. Butyryl acyl carrier proteinmalonyl CoA C acyltransferase (BTMAT1)
   But 2 enoyl acyl carrier protein + H + Nicotinamide adenine dinucleotide reduced => Butyryl acyl carrier protein + NAD+  (cytoplasm)
   Genes: llmg_0539

153. Butyryl acyl carrier proteinmalonyl acyl carrier proteinC acyltransferase decarboxylating (MCMAT2)
   Butyryl acyl carrier protein + H + Malonyl acyl carrier protein => 3 Oxohexanoyl acyl carrier protein + Acyl carrier Protein + CO2  (cytoplasm)
   Genes: llmg_1783

154. 3R 3 Hydroxyhexanoyl acyl carrier proteinNADP oxidoreductase (HHYR2)
   3 Oxohexanoyl acyl carrier protein + H + Nicotinamide adenine dinucleotide phosphate reduced => R 3 Hydroxyhexanoyl acp + NADP+  (cytoplasm)
   Genes: llmg_1784

155. 3R 3 Hydroxybutanoyl acyl carrier protein hydro lyase (HHYHL2)
   R 3 Hydroxyhexanoyl acp => trans Hex 2 enoyl acp + H2O  (cytoplasm)
   Genes: llmg_0538 or llmg_1781

156. Hexanoyl acyl carrier proteinmalonyl CoA C acyltransferase (HEMAT2)
   trans Hex 2 enoyl acp + H + Nicotinamide adenine dinucleotide reduced => Hexanoyl acyl carrier protein + NAD+  (cytoplasm)
   Genes: llmg_0539

157. Hexanoyl acyl carrier proteinmalonyl acyl carrier protein C acyltransferase (MCMAT3)
   H + Hexanoyl acyl carrier protein + Malonyl acyl carrier protein => 3 Oxooctanoyl acyl carrier protein + Acyl carrier Protein + CO2  (cytoplasm)
   Genes: llmg_1783

158. 3R 3 Hydroxyoctanoyl acyl carrier proteinNADP oxidoreductase (HOCR3)
   3 Oxooctanoyl acyl carrier protein + H + Nicotinamide adenine dinucleotide phosphate reduced => R 3 Hydroxyoctanoyl acyl carrier protein + NADP+  (cytoplasm)
   Genes: llmg_1784

159. 3R 3 Hydroxybutanoyl acyl carrier protein hydro lyase (HOCHL3)
   R 3 Hydroxyoctanoyl acyl carrier protein => trans Oct 2 enoyl acp + H2O  (cytoplasm)
   Genes: llmg_0538 or llmg_1781

160. Octanoyl acyl carrier proteinmalonyl CoA C acyltransferase (OCMAT3)
   trans Oct 2 enoyl acp + H + Nicotinamide adenine dinucleotide reduced => NAD+ + Octanoyl acyl carrier protein  (cytoplasm)
   Genes: llmg_0539

161. Octanoyl acyl carrier proteinmalonyl acyl carrier protein C acyltransferase decarboxylating (MCMAT4)
   H + Malonyl acyl carrier protein + Octanoyl acyl carrier protein => 3 Oxodecanoyl acyl carrier protein + Acyl carrier Protein + CO2  (cytoplasm)
   Genes: llmg_1783

162. 3R 3 Hydroxydecanoyl acyl carrier proteinNADP oxidoreductase (HDER4)
   3 Oxodecanoyl acyl carrier protein + H + Nicotinamide adenine dinucleotide phosphate reduced => 3R 3 Hydroxydecanoyl acyl carrier protein + NADP+  (cytoplasm)
   Genes: llmg_1784

163. 3R 3 Hydroxybutanoyl acyl carrier protein hydro lyase (HDEHL4)
   3R 3 Hydroxydecanoyl acyl carrier protein => trans Dec 2 enoyl acyl carrier protein + H2O  (cytoplasm)
   Genes: llmg_0538 or llmg_1781

164. Decanoyl acyl carrier proteinmalonyl CoA C acyltransferase (DEMAT4)
   trans Dec 2 enoyl acyl carrier protein + H + Nicotinamide adenine dinucleotide reduced => Decanoyl acyl carrier protein + NAD+  (cytoplasm)
   Genes: llmg_0539

165. Decanoyl acyl carrier proteinmalonyl acyl carrier protein C acyltransferase (MCMAT5)
   Decanoyl acyl carrier protein + H + Malonyl acyl carrier protein => 3 Oxododecanoyl acyl carrier protein + Acyl carrier Protein + CO2  (cytoplasm)
   Genes: llmg_1783

166. 3R 3 Hydroxydodecanoyl acyl carrier proteinNADP oxidoreductase (HDDR5)
   3 Oxododecanoyl acyl carrier protein + H + Nicotinamide adenine dinucleotide phosphate reduced => R 3 Hydroxydodecanoyl acyl carrier protein + NADP+  (cytoplasm)
   Genes: llmg_1784

167. 3R 3 Hydroxybutanoyl acyl carrier protein hydro lyase (HDDHL5)
   R 3 Hydroxydodecanoyl acyl carrier protein => trans Dodec 2 enoyl acyl carrier protein + H2O  (cytoplasm)
   Genes: llmg_0538 or llmg_1781

168. Dodecanoyl acyl carrier protein malonyl CoA C acyltransferase (DDMAT5)
   trans Dodec 2 enoyl acyl carrier protein + H + Nicotinamide adenine dinucleotide reduced => Dodecanoyl acyl carrier protein + NAD+  (cytoplasm)
   Genes: llmg_0539

169. Dodecanoyl acyl carrier proteinmalonyl acyl carrier protein C acyltransferase (MCMAT6)
   Dodecanoyl acyl carrier protein + H + Malonyl acyl carrier protein => 3 Oxotetradecanoyl acyl carrier protein + Acyl carrier Protein + CO2  (cytoplasm)
   Genes: llmg_1783